One subsystem of AGORA2 Enterococcus faecium TX0133C, a genome-scale metabolic model of Enterococcus faecium TX0133C, version 2.01: 4 reactions and 10 genes.

1. Malonate decarboxylase, EC 4.1.1.89
   Malonate + proton -> Acetate + Carbon dioxide  (cytosol)
   Genes: HMPREF9527_RS09845 and HMPREF9527_RS09830 and unknown gene and HMPREF9527_RS09835 and unknown gene and HMPREF9527_RS09840 and unknown gene

2. Trimetaphosphate hydrolase
   Water + Trimetaphosphate <-> proton + triphosphate(5-)  (cytosol)
   Genes: E6A31_RS12765

3. triphosphoribosyl-dephospho-CoA synthase
   ATP + Dephospho-CoA + proton <-> Adenine + 2-(5-triphosphoribosyl)-3-dephospho-CoA  (cytosol)
   Genes: HMPREF9527_RS04090 or upp or WP_002289038.1 or HMPREF9527_RS06830

4. Peptide-methionine thioredoxin-disulfide S-oxidoreductase
   Water + Peptide-L-methionine + Oxidized thioredoxin <-> Peptide-L-methionine (R)-S-oxide + Reduced thioredoxin  (cytosol)
   Genes: HMPREF9527_RS12315

Genes: HMPREF9527_RS09845, HMPREF9527_RS09830, HMPREF9527_RS09835, HMPREF9527_RS09840, E6A31_RS12765, HMPREF9527_RS04090, upp, WP_002289038.1, HMPREF9527_RS06830, HMPREF9527_RS12315

Subsystem: Others